Glycosphingolipid biosynthesis-globo series in Homo sapiens
Subsystem of RPMI_8226 (SysBioChalmers/EnzymeConstrained_humanModels), a genome-scale metabolic model of Homo sapiens. It holds 7 reactions and 11 genes.

1. Alpha-Galactosidase (HMR_0803), EC 3.2.1.22
   globotriaosylceramide + H2O => galactose + LacCer pool  (cytosol)
   Genes: GLA

2. Beta-N-Acetylhexosaminidase (HMR_0807), EC 3.2.1.52
   globoside + H2O => globotriaosylceramide + N-acetylgalactosamine  (cytosol)
   Genes: HEXB or HEXD or HEXA

3. HMR 0809 (HMR_0809), EC 2.4.1.-
   globoside + UDP-galactose => galactosylgloboside + H+ + UDP  (cytosol)
   Genes: B3GALT5

4. Beta-Galactoside Alpha-2, 3-Sialyltransferase (HMR_0812), EC 2.4.99.4
   CMP-N-acetylneuraminate + galactosylgloboside => CMP + monosialylgalactosylgloboside  (cytosol)
   Genes: ST3GAL1 or ST3GAL4 or ST3GAL2

5. Alpha-N-Acetylneuraminate Alpha-2, 8-Sialyltransferase (HMR_0814), EC 2.4.99.8
   monosialylgalactosylgloboside + UDP-N-acetyl-D-galactosamine => UDP + V3(NeuAc)2-Gb5Cer  (cytosol)
   Genes: ST8SIA1

6. Globoside Alpha-N-Acetylgalactosaminyltransferase (HMR_0810), EC 2.4.1.88
   globoside + UDP-N-acetyl-D-galactosamine => H+ + IV3GalNAca-Gb4Cer + UDP  (cytosol)
   Genes: GBGT1

7. Alpha-N-Acetylgalactosaminidase (HMR_0811), EC 3.2.1.49
   H2O + IV3GalNAca-Gb4Cer => globoside + N-acetylgalactosamine  (cytosol)
   Genes: NAGA

Genes: GLA, HEXB, HEXD, HEXA, B3GALT5, GBGT1, NAGA, ST3GAL1, ST3GAL4, ST3GAL2, ST8SIA1